One subsystem of Path2Models BMID000000141220, a genome-scale metabolic model of Escherichia coli O81 (strain ED1a): 10 reactions and 15 genes.
The model assigns no subsystems; reactions are grouped by the KEGG pathway of their KEGG reaction, so a group may be only a fragment of its pathway. Arrows are two-way because the pipeline did not curate directions.

1. Succinate-semialdehyde:NADP+ oxidoreductase, EC 1.2.1.16, 1.2.1.79
   2 H(+) + succinate(2-) + NADPH <-> 4-oxobutanoate + H2O + NADP(+)  (intracellular)
   Genes: ECED1_3114 or MetaCyc_GJCU_1681_MONOMER or MetaCyc_GJCU_3148_MONOMER
   KEGG R00714

2. Succinate-semialdehyde:NAD+ oxidoreductase, EC 1.2.1.16, 1.2.1.24
   2 H(+) + NADH(2-) + succinate(2-) <-> 4-oxobutanoate + H2O + NAD(+)  (intracellular)
   Genes: ECED1_3114
   KEGG R00713

3. 3,4-dihydroxyphenylethyleneglycol:NAD+ oxidoreductase, EC 1.1.1.1
   3,4-dihydroxyphenylethyleneglycol + NAD(+) <-> H(+) + NADH(2-) + 3,4-dihydroxymandelaldehyde  (intracellular)
   Genes: ECED1_0384 or ECED1_1392 or ECED1_1631 or ECED1_4275 or MetaCyc_GJCU_386_MONOMER or MetaCyc_GJCU_1658_MONOMER or MetaCyc_GJCU_3493_MONOMER or MetaCyc_GJCU_4319_MONOMER
   KEGG R04880

4. 3,4-Dihydroxymandelaldehyde:NAD+ oxidoreductase, EC 1.2.1.3, 1.2.1.5
   H(+) + H(+) + NADH(2-) + 3,4-dihydroxymandelate <-> 3,4-dihydroxymandelaldehyde + H2O + NAD(+)  (intracellular)
   Genes: MetaCyc_GJCU_3502_MONOMER
   KEGG R04882

5. 3-Methoxy-4-hydroxyphenylglycolaldehyde:NAD+ oxidoreductase, EC 1.2.1.3, 1.2.1.5
   2 H(+) + NADH(2-) + vanillylmandelate <-> 3-methoxy-4-hydroxyphenylglycolaldehyde + H2O + NAD(+)  (intracellular)
   Genes: MetaCyc_GJCU_3502_MONOMER
   KEGG R04891

6. 3,4-Dihydroxyphenylacetaldehyde:NAD+ oxidoreductase, EC 1.2.1.29, 1.2.1.3, 1.2.1.5
   2 H(+) + NADH(2-) + (3,4-dihydroxyphenyl)acetate <-> 3,4-dihydroxyphenylacetaldehyde + H2O + NAD(+)  (intracellular)
   Genes: MetaCyc_GJCU_3502_MONOMER
   KEGG R03300

7. 4-Hydroxyphenylethanol:NAD+ oxidoreductase, EC 1.1.1.1, 1.1.1.90
   H(+) + NADH(2-) + (4-hydroxyphenyl)acetaldehyde <-> 2-(4-hydroxyphenyl)ethanol + NAD(+)  (intracellular)
   Genes: MetaCyc_GJCU_386_MONOMER or MetaCyc_GJCU_1658_MONOMER or MetaCyc_GJCU_3493_MONOMER or MetaCyc_GJCU_4319_MONOMER
   KEGG R04304

8. L-tyrosine:2-oxoglutarate aminotransferase, EC 2.6.1.1, 2.6.1.5, 2.6.1.57, 2.6.1.9
   2-oxoglutarate + L-tyrosine zwitterion <-> 3-(4-hydroxyphenyl)pyruvate + L-glutamate  (intracellular)
   Genes: ECED1_0958 or ECED1_2370 or ECED1_4768
   KEGG R00734

9. L-Tyrosine:oxygen oxidoreductase (deaminating), EC 1.4.3.2
   H(+) + H2O + dioxygen + L-tyrosine zwitterion <-> H(+) + NH4(+) + 3-(4-hydroxyphenyl)pyruvate + hydrogen peroxide  (intracellular)
   Genes: ECED1_0958 or ECED1_2370 or ECED1_4768
   KEGG R00729

10. L-tyrosine:pyruvate aminotransferase, EC 2.6.1.58
   pyruvate + L-tyrosine zwitterion <-> 3-(4-hydroxyphenyl)pyruvate + L-alanine zwitterion  (intracellular)
   Genes: ECED1_0958 or ECED1_2370 or ECED1_4768
   KEGG R09254

Genes: ECED1_3114, MetaCyc_GJCU_1681_MONOMER, MetaCyc_GJCU_3148_MONOMER, ECED1_0384, ECED1_1392, ECED1_1631, ECED1_4275, MetaCyc_GJCU_386_MONOMER, MetaCyc_GJCU_1658_MONOMER, MetaCyc_GJCU_3493_MONOMER, MetaCyc_GJCU_4319_MONOMER, ECED1_0958, ECED1_2370, ECED1_4768, MetaCyc_GJCU_3502_MONOMER

Subsystem: Tyrosine metabolism